# Pantothenate and CoA biosynthesis - Streptomyces sp. VB1
KEGG pathway stvb00770
Organism: Streptomyces sp. VB1 (Prokaryotes > Bacteria > Actinomycetota > Streptomyces)
Derived from the reference map by orthology, which does not show that the pathway is active here.
Only part of this genome's gene assignments is listed here.
Class: Metabolism > Metabolism of cofactors and vitamins

Coenzyme A biosynthesis, pantothenate => CoA (module M00120, complete in this genome):
(1) Pantothenate => D-4'-Phosphopantothenate. ATP + Pantothenate <=> ADP + D-4'-Phosphopantothenate (R03018, EC 2.7.1.33). Catalysed by type I pantothenate kinase: coaA (OH133_14790).
(2) D-4'-Phosphopantothenate => (R)-4'-Phosphopantothenoyl-L-cysteine. Reaction R04230 or R04231.
(3) (R)-4'-Phosphopantothenoyl-L-cysteine => Pantetheine 4'-phosphate. Reaction R03269.
(4) Pantetheine 4'-phosphate <=> Dephospho-CoA. ATP + Pantetheine 4'-phosphate <=> Diphosphate + Dephospho-CoA (R03035, EC 2.7.7.3). Catalysed by pantetheine-phosphate adenylyltransferase: coaD (OH133_10025).
(5) Dephospho-CoA => CoA. ATP + Dephospho-CoA <=> ADP + CoA (R00130, EC 2.7.1.24). Catalysed by dephospho-CoA kinase: coaE (OH133_29685).

Pantothenate biosynthesis, valine/L-aspartate => pantothenate (module M00119, partly present):
(1) L-Valine <=> 3-Methyl-2-oxobutanoic acid. L-Valine + 2-Oxoglutarate <=> 3-Methyl-2-oxobutanoic acid + L-Glutamate (R01214, EC 2.6.1.42). Catalysed by branched-chain amino acid aminotransferase: OH133_32540.
(2) 3-Methyl-2-oxobutanoic acid => 2-Dehydropantoate. 5,10-Methylenetetrahydrofolate + 3-Methyl-2-oxobutanoic acid + H2O <=> Tetrahydrofolate + 2-Dehydropantoate (R01226, EC 2.1.2.11). Catalysed by 3-methyl-2-oxobutanoate hydroxymethyltransferase: panB (OH133_28120).
(3) 2-Dehydropantoate <=> (R)-Pantoate. Reaction R02472.
(4) New starting compound: L-Aspartate => beta-Alanine. Reaction R00489.
(5) (R)-Pantoate + beta-Alanine => Pantothenate. ATP + (R)-Pantoate + beta-Alanine <=> AMP + Diphosphate + Pantothenate (R02473, EC 6.3.2.1). Catalysed by pantoate--beta-alanine ligase: panC (OH133_21590).

Further reactions:
  3-Aminopropanal => beta-Alanine. 3-Aminopropanal + NAD+ + H2O <=> beta-Alanine + NADH + H+ (R00904, EC 1.2.1.3). Catalysed by aldehyde dehydrogenase (NAD+): OH133_13860.
  Pyruvate => (S)-2-Acetolactate. (S)-2-Acetolactate + CO2 <=> 2 Pyruvate (R00226, EC 2.2.1.6). Catalysed by acetolactate synthase I/III small subunit: ilvN (OH133_10500).
  (S)-2-Acetolactate => (R)-2,3-Dihydroxy-3-methylbutanoate. (R)-2,3-Dihydroxy-3-methylbutanoate + NADP+ <=> (S)-2-Acetolactate + NADPH + H+ (R04439, EC 1.1.1.86). Catalysed by ketol-acid reductoisomerase: ilvC (OH133_10495).
  (R)-2,3-Dihydroxy-3-methylbutanoate => 3-Methyl-2-oxobutanoic acid. (R)-2,3-Dihydroxy-3-methylbutanoate <=> 3-Methyl-2-oxobutanoic acid + H2O (R04441, EC 4.2.1.9). Catalysed by dihydroxy-acid dehydratase: ilvD (OH133_21725).
  5,6-Dihydrouracil => 3-Ureidopropionate. 5,6-Dihydrouracil + H2O <=> 3-Ureidopropionate (R02269, EC 3.5.2.2). Catalysed by dihydropyrimidinase: hydA (OH133_05230).
  Pantetheine => Pantetheine 4'-phosphate. ATP + Pantetheine <=> ADP + Pantetheine 4'-phosphate (R02971, EC 2.7.1.33). Catalysed by type I pantothenate kinase: coaA.
  N-((R)-Pantothenoyl)-L-cysteine => (R)-4'-Phosphopantothenoyl-L-cysteine. ATP + N-((R)-Pantothenoyl)-L-cysteine <=> ADP + (R)-4'-Phosphopantothenoyl-L-cysteine (R04391, EC 2.7.1.33). Catalysed by type I pantothenate kinase: coaA.

Modules complete in this genome:
  Valine/isoleucine biosynthesis, pyruvate => valine / 2-oxobutanoate => isoleucine (M00019)
  Coenzyme A biosynthesis, pantothenate => CoA (M00120)
